A KEGG organism pathway
Organism: Mycobacterium tuberculosis UT205 (Prokaryotes > Bacteria > Actinomycetota > Mycobacterium)
Projected from a reference pathway through KEGG orthologs, so not all of it need apply to this organism.

[Reaction sequence 1]
1) Acetyl-[acyl-carrier protein] + Malonyl-[acyl-carrier protein] => Acetoacetyl-[acp]. Acetyl-[acyl-carrier protein] + Malonyl-[acyl-carrier protein] <=> Acetoacetyl-[acp] + CO2 + Acyl-carrier protein (R04355, EC 2.3.1.-). Catalysed by fatty acid synthase, bacteria type: fas (UDA_2524c).
2) Acetoacetyl-[acp] <=> (3R)-3-Hydroxybutanoyl-[acyl-carrier protein]. (3R)-3-Hydroxybutanoyl-[acyl-carrier protein] + NADP+ <=> Acetoacetyl-[acp] + NADPH + H+ (R04533, EC 1.1.1.100, 2.3.1.-). Catalysed by 3-oxoacyl-[acyl-carrier protein] reductase: fabG4 (UDA_0242c), UDA_3559c, fabG2 (UDA_1350); fatty acid synthase, bacteria type: fas.
3) (3R)-3-Hydroxybutanoyl-[acyl-carrier protein] <=> But-2-enoyl-[acyl-carrier protein]. (3R)-3-Hydroxybutanoyl-[acyl-carrier protein] <=> But-2-enoyl-[acyl-carrier protein] + H2O (R04428, EC 2.3.1.-). Catalysed by fatty acid synthase, bacteria type: fas.
4) But-2-enoyl-[acyl-carrier protein] <=> Butyryl-[acp]. Butyryl-[acp] + NAD+ <=> But-2-enoyl-[acyl-carrier protein] + NADH + H+ (R04429, EC 2.3.1.-). Catalysed by fatty acid synthase, bacteria type: fas.
5) Butyryl-[acp] + Malonyl-[acyl-carrier protein] => 3-Oxohexanoyl-[acp]. Butyryl-[acp] + Malonyl-[acyl-carrier protein] <=> 3-Oxohexanoyl-[acp] + CO2 + Acyl-carrier protein (R04952, EC 2.3.1.-). Catalysed by fatty acid synthase, bacteria type: fas.
6) 3-Oxohexanoyl-[acp] <=> (3R)-3-Hydroxyhexanoyl-[acyl-carrier protein]. (3R)-3-Hydroxyhexanoyl-[acyl-carrier protein] + NADP+ <=> 3-Oxohexanoyl-[acp] + NADPH + H+ (R04953, EC 1.1.1.100, 2.3.1.-). Catalysed by 3-oxoacyl-[acyl-carrier protein] reductase: fabG4, UDA_3559c, fabG2; fatty acid synthase, bacteria type: fas.
7) (3R)-3-Hydroxyhexanoyl-[acyl-carrier protein] <=> trans-Hex-2-enoyl-[acp]. (3R)-3-Hydroxyhexanoyl-[acyl-carrier protein] <=> trans-Hex-2-enoyl-[acp] + H2O (R04954, EC 2.3.1.-). Catalysed by fatty acid synthase, bacteria type: fas.
8) trans-Hex-2-enoyl-[acp] <=> Hexanoyl-[acp]. Hexanoyl-[acp] + NAD+ <=> trans-Hex-2-enoyl-[acp] + NADH + H+ (R04955, EC 2.3.1.-). Catalysed by fatty acid synthase, bacteria type: fas.
9) Hexanoyl-[acp] + Malonyl-[acyl-carrier protein] => 3-Oxooctanoyl-[acp]. Hexanoyl-[acp] + Malonyl-[acyl-carrier protein] <=> 3-Oxooctanoyl-[acp] + CO2 + Acyl-carrier protein (R04957, EC 2.3.1.-). Catalysed by fatty acid synthase, bacteria type: fas.
10) 3-Oxooctanoyl-[acp] <=> (3R)-3-Hydroxyoctanoyl-[acyl-carrier protein]. (3R)-3-Hydroxyoctanoyl-[acyl-carrier protein] + NADP+ <=> 3-Oxooctanoyl-[acp] + NADPH + H+ (R04536, EC 1.1.1.100, 2.3.1.-). Catalysed by 3-oxoacyl-[acyl-carrier protein] reductase: fabG4, UDA_3559c, fabG2; fatty acid synthase, bacteria type: fas.
11) (3R)-3-Hydroxyoctanoyl-[acyl-carrier protein] <=> trans-Oct-2-enoyl-[acp]. (3R)-3-Hydroxyoctanoyl-[acyl-carrier protein] <=> trans-Oct-2-enoyl-[acp] + H2O (R04537, EC 2.3.1.-). Catalysed by fatty acid synthase, bacteria type: fas.
12) trans-Oct-2-enoyl-[acp] <=> Octanoyl-[acp]. Octanoyl-[acp] + NAD+ <=> trans-Oct-2-enoyl-[acp] + NADH + H+ (R04958, EC 2.3.1.-). Catalysed by fatty acid synthase, bacteria type: fas.
13) Octanoyl-[acp] + Malonyl-[acyl-carrier protein] => 3-Oxodecanoyl-[acp]. Octanoyl-[acp] + Malonyl-[acyl-carrier protein] <=> 3-Oxodecanoyl-[acp] + CO2 + Acyl-carrier protein (R04960, EC 2.3.1.-). Catalysed by fatty acid synthase, bacteria type: fas.
14) 3-Oxodecanoyl-[acp] <=> (3R)-3-Hydroxydecanoyl-[acyl-carrier protein]. (3R)-3-Hydroxydecanoyl-[acyl-carrier protein] + NADP+ <=> 3-Oxodecanoyl-[acp] + NADPH (R04534, EC 1.1.1.100, 2.3.1.-). Catalysed by 3-oxoacyl-[acyl-carrier protein] reductase: fabG4, UDA_3559c, fabG2; fatty acid synthase, bacteria type: fas.
15) (3R)-3-Hydroxydecanoyl-[acyl-carrier protein] <=> trans-Dec-2-enoyl-[acp]. (3R)-3-Hydroxydecanoyl-[acyl-carrier protein] <=> trans-Dec-2-enoyl-[acp] + H2O (R04535, EC 2.3.1.-). Catalysed by fatty acid synthase, bacteria type: fas.
16) trans-Dec-2-enoyl-[acp] <=> Decanoyl-[acp]. Decanoyl-[acp] + NAD+ <=> trans-Dec-2-enoyl-[acp] + NADH + H+ (R04961, EC 2.3.1.-). Catalysed by fatty acid synthase, bacteria type: fas.
17) Decanoyl-[acp] + Malonyl-[acyl-carrier protein] => 3-Oxododecanoyl-[acp]. Decanoyl-[acp] + Malonyl-[acyl-carrier protein] <=> 3-Oxododecanoyl-[acp] + CO2 + Acyl-carrier protein (R04963, EC 2.3.1.-). Catalysed by fatty acid synthase, bacteria type: fas.
18) 3-Oxododecanoyl-[acp] <=> (3R)-3-Hydroxydodecanoyl-[acyl-carrier protein]. (3R)-3-Hydroxydodecanoyl-[acyl-carrier protein] + NADP+ <=> 3-Oxododecanoyl-[acp] + NADPH + H+ (R04964, EC 1.1.1.100, 2.3.1.-). Catalysed by 3-oxoacyl-[acyl-carrier protein] reductase: fabG4, UDA_3559c, fabG2; fatty acid synthase, bacteria type: fas.
19) (3R)-3-Hydroxydodecanoyl-[acyl-carrier protein] <=> trans-Dodec-2-enoyl-[acp]. (3R)-3-Hydroxydodecanoyl-[acyl-carrier protein] <=> trans-Dodec-2-enoyl-[acp] + H2O (R04965, EC 2.3.1.-). Catalysed by fatty acid synthase, bacteria type: fas.
20) trans-Dodec-2-enoyl-[acp] <=> Dodecanoyl-[acyl-carrier protein]. Dodecanoyl-[acyl-carrier protein] + NAD+ <=> trans-Dodec-2-enoyl-[acp] + NADH + H+ (R04724, EC 2.3.1.-). Catalysed by fatty acid synthase, bacteria type: fas.
21) Dodecanoyl-[acyl-carrier protein] + Malonyl-[acyl-carrier protein] => 3-Oxotetradecanoyl-[acp]. Dodecanoyl-[acyl-carrier protein] + Malonyl-[acyl-carrier protein] <=> 3-Oxotetradecanoyl-[acp] + CO2 + Acyl-carrier protein (R04726, EC 2.3.1.-). Catalysed by fatty acid synthase, bacteria type: fas.
22) 3-Oxotetradecanoyl-[acp] <=> (3R)-3-Hydroxytetradecanoyl-[acyl-carrier protein]. (3R)-3-Hydroxytetradecanoyl-[acyl-carrier protein] + NADP+ <=> 3-Oxotetradecanoyl-[acp] + NADPH + H+ (R04566, EC 1.1.1.100, 2.3.1.-). Catalysed by 3-oxoacyl-[acyl-carrier protein] reductase: fabG4, UDA_3559c, fabG2; fatty acid synthase, bacteria type: fas.
23) (3R)-3-Hydroxytetradecanoyl-[acyl-carrier protein] <=> trans-Tetradec-2-enoyl-[acp]. (3R)-3-Hydroxytetradecanoyl-[acyl-carrier protein] <=> trans-Tetradec-2-enoyl-[acp] + H2O (R04568, EC 2.3.1.-). Catalysed by fatty acid synthase, bacteria type: fas.
24) trans-Tetradec-2-enoyl-[acp] <=> Tetradecanoyl-[acp]. Tetradecanoyl-[acp] + NAD+ <=> trans-Tetradec-2-enoyl-[acp] + NADH + H+ (R04966, EC 2.3.1.-). Catalysed by fatty acid synthase, bacteria type: fas.
25) Tetradecanoyl-[acp] + Malonyl-[acyl-carrier protein] => 3-Oxohexadecanoyl-[acp]. Tetradecanoyl-[acp] + Malonyl-[acyl-carrier protein] <=> 3-Oxohexadecanoyl-[acp] + CO2 + Acyl-carrier protein (R04968, EC 2.3.1.-). Catalysed by fatty acid synthase, bacteria type: fas.
26) 3-Oxohexadecanoyl-[acp] <=> (3R)-3-Hydroxypalmitoyl-[acyl-carrier protein]. (3R)-3-Hydroxypalmitoyl-[acyl-carrier protein] + NADP+ <=> 3-Oxohexadecanoyl-[acp] + NADPH + H+ (R04543, EC 1.1.1.100, 2.3.1.-). Catalysed by 3-oxoacyl-[acyl-carrier protein] reductase: fabG4, UDA_3559c, fabG2; fatty acid synthase, bacteria type: fas.
27) (3R)-3-Hydroxypalmitoyl-[acyl-carrier protein] <=> trans-Hexadec-2-enoyl-[acp]. (3R)-3-Hydroxypalmitoyl-[acyl-carrier protein] <=> trans-Hexadec-2-enoyl-[acp] + H2O (R04544, EC 2.3.1.-). Catalysed by fatty acid synthase, bacteria type: fas.
28) trans-Hexadec-2-enoyl-[acp] <=> Hexadecanoyl-[acp]. Hexadecanoyl-[acp] + NAD+ <=> trans-Hexadec-2-enoyl-[acp] + NADH + H+ (R04969, EC 2.3.1.-). Catalysed by fatty acid synthase, bacteria type: fas.

[Reaction sequence 2]
1) Acetyl-CoA <=> Malonyl-CoA. ATP + Acetyl-CoA + HCO3- <=> ADP + Orthophosphate + Malonyl-CoA (R00742, EC 6.4.1.2). Catalysed by acetyl-CoA carboxylase biotin carboxyl carrier protein: TB7.3 (UDA_3221c); acetyl-CoA/propionyl-CoA/long-chain acyl-CoA carboxylase, biotin carboxylase, biotin carboxyl carrier protein: accA3 (UDA_3285); acetyl-CoA/propionyl-CoA carboxylase carboxyl transferase subunit: accD6 (UDA_2247).
2) Malonyl-CoA => Malonyl-[acyl-carrier protein]. Malonyl-CoA + Acyl-carrier protein <=> CoA + Malonyl-[acyl-carrier protein] (R01626, EC 2.3.1.39, 2.3.1.-). Catalysed by [acyl-carrier-protein] S-malonyltransferase: fabD2 (UDA_0649), fabD (UDA_2243); fatty acid synthase, bacteria type: fas.
3) From the substrate of step 1: Acetyl-CoA => Acetyl-[acyl-carrier protein]. Acetyl-CoA + Acyl-carrier protein <=> CoA + Acetyl-[acyl-carrier protein] (R01624, EC 2.3.1.-). Catalysed by fatty acid synthase, bacteria type: fas.
4) Acetyl-[acyl-carrier protein] + Malonyl-[acyl-carrier protein] => Acetoacetyl-[acp]. Reaction R04355 (fas), as in step 1 of reaction sequence 1.

[Further reactions]
- Hexadecanoic acid => Palmitoyl-CoA. ATP + Hexadecanoic acid + CoA <=> AMP + Palmitoyl-CoA + Diphosphate (R01280, EC 6.2.1.3). Catalysed by long-chain-fatty-acid---CoA ligase: fadD15 (UDA_2187).
- 3-Oxoacyl-[acyl-carrier protein] <=> (3R)-3-Hydroxyacyl-[acyl-carrier protein]. (3R)-3-Hydroxyacyl-[acyl-carrier protein] + NADP+ <=> 3-Oxoacyl-[acyl-carrier protein] + NADPH + H+ (R02767, EC 1.1.1.100). Catalysed by 3-oxoacyl-[acyl-carrier protein] reductase: fabG4, UDA_3559c, fabG2.
- Hexadecanoyl-[acp] + Malonyl-[acyl-carrier protein] => 3-Oxostearoyl-[acp]. Hexadecanoyl-[acp] + Malonyl-[acyl-carrier protein] <=> 3-Oxostearoyl-[acp] + Acyl-carrier protein + CO2 (R07762, EC 2.3.1.-). Catalysed by fatty acid synthase, bacteria type: fas.
- 3-Oxostearoyl-[acp] <=> (3R)-3-Hydroxyoctadecanoyl-[acyl-carrier protein]. 3-Oxostearoyl-[acp] + NADPH + H+ <=> (3R)-3-Hydroxyoctadecanoyl-[acyl-carrier protein] + NADP+ (R07763, EC 1.1.1.100, 2.3.1.-). Catalysed by 3-oxoacyl-[acyl-carrier protein] reductase: fabG4, UDA_3559c, fabG2; fatty acid synthase, bacteria type: fas.
- (3R)-3-Hydroxyoctadecanoyl-[acyl-carrier protein] <=> (2E)-Octadecenoyl-[acp]. (3R)-3-Hydroxyoctadecanoyl-[acyl-carrier protein] <=> (2E)-Octadecenoyl-[acp] + H2O (R07764, EC 2.3.1.-). Catalysed by fatty acid synthase, bacteria type: fas.
- (2E)-Octadecenoyl-[acp] <=> Octadecanoyl-[acyl-carrier protein]. (2E)-Octadecenoyl-[acp] + NADH + H+ <=> Octadecanoyl-[acyl-carrier protein] + NAD+ (R07765, EC 2.3.1.-). Catalysed by fatty acid synthase, bacteria type: fas.
- Octadecanoyl-[acyl-carrier protein] => Oleoyl-[acyl-carrier protein]. Octadecanoyl-[acyl-carrier protein] + 2 Reduced ferredoxin + Oxygen + 2 H+ <=> Oleoyl-[acyl-carrier protein] + 2 Oxidized ferredoxin + 2 H2O (R03370, EC 1.14.19.2). Catalysed by acyl-[acyl-carrier protein] desaturase: desA1 (UDA_0824c); acyl-[acyl-carrier protein] desaturase: desA2 (UDA_1094).
- Hexadecanoyl-[acp] => Hexadecenoyl-[acyl-carrier protein]. Hexadecanoyl-[acp] + 2 Reduced ferredoxin + Oxygen + 2 H+ <=> Hexadecenoyl-[acyl-carrier protein] + 2 Oxidized ferredoxin + 2 H2O (R08161, EC 1.14.19.2). Catalysed by acyl-[acyl-carrier protein] desaturase: desA1; acyl-[acyl-carrier protein] desaturase: desA2.
- Hexadecanoyl-[acp] => Palmitoyl-CoA. Hexadecanoyl-[acp] + CoA <=> Palmitoyl-CoA + Acyl-carrier protein (R10700, EC 2.3.1.-). Catalysed by fatty acid synthase, bacteria type: fas.
- Long-chain fatty acid => Long-chain acyl-CoA. ATP + Long-chain fatty acid + CoA <=> AMP + Diphosphate + Long-chain acyl-CoA (R00390, EC 6.2.1.3). Catalysed by long-chain-fatty-acid---CoA ligase: fadD15.
- Malonyl-CoA + Acetyl-CoA => Long-chain acyl-CoA. Acetyl-CoA + n Malonyl-CoA + n NADPH + n NADH + 2n H+ <=> Long-chain acyl-CoA + n CoA + n CO2 + n NADP+ + n NAD+ + n H2O (R12328, EC 2.3.1.-). Catalysed by fatty acid synthase, bacteria type: fas.

[Other genes on the map]
- acpM (UDA_2244): acpM [K02078]
- UDA_1344: unnamed protein product [K02078]

[Compounds on the reference map, across all species]
Acetyl-CoA; Malonyl-CoA; Palmitoyl-CoA; Acyl-[acyl-carrier protein]; Acyl-carrier protein; Hexadecanoic acid; Malonate; Long-chain fatty acid; 3-Oxoacyl-[acyl-carrier protein]; trans-2,3-Dehydroacyl-[acyl-carrier protein]; (9Z)-Octadecenoic acid; Oleoyl-[acyl-carrier protein]; Malonyl-[acyl-carrier protein]; (3R)-3-Hydroxyacyl-[acyl-carrier protein]; Octadecanoic acid; Decanoic acid; Dodecanoic acid; Long-chain acyl-CoA; Acetyl-[acyl-carrier protein]; Octadecanoyl-[acyl-carrier protein]; cis-Dec-3-enoyl-[acp]; But-2-enoyl-[acyl-carrier protein]; (3R)-3-Hydroxybutanoyl-[acyl-carrier protein]; (3R)-3-Hydroxydecanoyl-[acyl-carrier protein]; (3R)-3-Hydroxyoctanoyl-[acyl-carrier protein]; (3R)-3-Hydroxypalmitoyl-[acyl-carrier protein]; (3R)-3-Hydroxytetradecanoyl-[acyl-carrier protein]; Dodecanoyl-[acyl-carrier protein]; Acetoacetyl-[acp]; Butyryl-[acp]; 3-Oxohexanoyl-[acp]; (3R)-3-Hydroxyhexanoyl-[acyl-carrier protein]; trans-Hex-2-enoyl-[acp]; Hexanoyl-[acp]; 3-Oxooctanoyl-[acp]; trans-Oct-2-enoyl-[acp]; Octanoyl-[acp]; 3-Oxodecanoyl-[acp]; trans-Dec-2-enoyl-[acp]; Decanoyl-[acp]; 3-Oxododecanoyl-[acp]; (3R)-3-Hydroxydodecanoyl-[acyl-carrier protein]; trans-Dodec-2-enoyl-[acp]; 3-Oxotetradecanoyl-[acp]; trans-Tetradec-2-enoyl-[acp]; Tetradecanoyl-[acp]; 3-Oxohexadecanoyl-[acp]; trans-Hexadec-2-enoyl-[acp]; Hexadecanoyl-[acp]; Octanoic acid; Tetradecanoic acid; (9Z)-Hexadecenoic acid; 3-Oxostearoyl-[acp]; (3R)-3-Hydroxyoctadecanoyl-[acyl-carrier protein]; (2E)-Octadecenoyl-[acp]; Hexadecenoyl-[acyl-carrier protein]; Long-chain acyl-[acyl-carrier protein]; n-7 Unsaturated acyl-[acyl-carrier protein]

This pathway is Fatty acid biosynthesis - Mycobacterium tuberculosis UT205.
KEGG pathway mtd00061
Class: Metabolism > Lipid metabolism

[Modules complete in this genome]
- beta-Oxidation, acyl-CoA synthesis (M00086)
- Fatty acid biosynthesis, initiation (M00082)
- Fatty acid biosynthesis, elongation (M00083)

[Related pathways]
- Citrate cycle (TCA cycle); Fatty acid degradation; beta-Alanine metabolism; Glycerolipid metabolism; Glycerophospholipid metabolism; Pyruvate metabolism; Lipoic acid metabolism
